One subsystem of bin20.mdl (vicru93/Community-scale-metabolic-modelling-in-AD), a genome-scale metabolic model of an organism or community that the file does not name: 26 reactions and 13 genes.
The model file names no subsystems; reactions are grouped by the subsystem or pathway that their identifiers have in BiGG, VMH, KEGG or MetaCyc, so a group may be only a fragment of its pathway.

reaction | equation | compartment | EC | gene rule | PMID
ATP:dCDP phosphotransferase | ATP + dCDP ⇌ ADP + dCTP | cytosol | 2.7.4.6 | bin20.fa_assembly.RAST.CDS.212_mRNA and bin20.fa_assembly.RAST.CDS.212 | -
dCTP aminohydrolase | H2O + H+ + dCTP → NH3 + dUTP | cytosol | 3.5.4.13 | bin20.fa_assembly.RAST.CDS.366 and bin20.fa_assembly.RAST.CDS.366_mRNA | -
ATP:dUDP phosphotransferase | ATP + dUDP ⇌ ADP + dUTP | cytosol | 2.7.4.6 | bin20.fa_assembly.RAST.CDS.212_mRNA and bin20.fa_assembly.RAST.CDS.212 | -
ATP:2'-deoxy-5-hydroxymethylcytidine-5'-diphosphate phosphotransferase | ATP + 2'-Deoxy-5-hydroxymethylcytidine-5'-diphosphate → ADP + 2'-Deoxy-5-hydroxymethylcytidine-5'-triphosphate | cytosol | 2.7.4.6 | bin20.fa_assembly.RAST.CDS.212_mRNA and bin20.fa_assembly.RAST.CDS.212 | -
ATP:UDP phosphotransferase | ATP + UDP ⇌ ADP + UTP | cytosol | 2.7.4.6 | bin20.fa_assembly.RAST.CDS.212_mRNA and bin20.fa_assembly.RAST.CDS.212 | -
UTP:L-glutamine amido-ligase (ADP-forming) | H2O + ATP + L-Glutamine + UTP → ADP + Phosphate + L-Glutamate + CTP + 2 H+ | cytosol | 6.3.4.2 | bin20.fa_assembly.RAST.CDS.662 and bin20.fa_assembly.RAST.CDS.662_mRNA | -
2'-Deoxyuridine 5'-triphosphate:oxydized-thioredoxin 2'-oxidoreductase | CTP + trdrd → H2O + dCTP + trdox | cytosol | 1.17.4.2 | bin20.fa_assembly.RAST.CDS.712 and bin20.fa_assembly.RAST.CDS.713 and bin20.fa_assembly.RAST.CDS.712_mRNA and bin20.fa_assembly.RAST.CDS.713_mRNA | -
NADPH:oxidized-thioredoxin oxidoreductase | NADPH + H+ + trdox ⇌ NADP + trdrd | cytosol | 1.8.1.9, 1.6.4.5 | bin20.fa_assembly.RAST.CDS.538_mRNA and bin20.fa_assembly.RAST.CDS.538 | -
2'-Deoxyuridine 5'-triphosphate:oxydized-thioredoxin 2'-oxidoreductase | UTP + trdrd → H2O + dUTP + trdox | cytosol | 1.17.4.2 | bin20.fa_assembly.RAST.CDS.712 and bin20.fa_assembly.RAST.CDS.713 and bin20.fa_assembly.RAST.CDS.712_mRNA and bin20.fa_assembly.RAST.CDS.713_mRNA | -
CTP aminohydrolase | H2O + CTP + H+ → NH3 + UTP | cytosol | 3.5.4.13 | bin20.fa_assembly.RAST.CDS.366 and bin20.fa_assembly.RAST.CDS.366_mRNA | -
UTP:ammonia ligase(ADP-forming) | ATP + NH3 + UTP → ADP + Phosphate + CTP + 2 H+ | cytosol | 6.3.4.2 | bin20.fa_assembly.RAST.CDS.662 and bin20.fa_assembly.RAST.CDS.662_mRNA | -
ATP:CDP phosphotransferase | ATP + CDP ⇌ ADP + CTP | cytosol | 2.7.4.6 | bin20.fa_assembly.RAST.CDS.212_mRNA and bin20.fa_assembly.RAST.CDS.212 | -
ATP:CMP phosphotransferase | CMP + ATP + H+ → ADP + CDP | cytosol | 2.7.4.25, 2.7.4.14 | - | -
Carbamoyl-phosphate:L-aspartate carbamoyltransferase | L-Aspartate + Carbamoylphosphate → Phosphate + H+ + N-Carbamoyl-L-aspartate | cytosol | 2.1.3.2 | - | -
(S)-Dihydroorotate amidohydrolase | N-Carbamoyl-L-aspartate + H+ → S-Dihydroorotate + H2O | cytosol | 3.5.2.3 | - | -
(S)-dihydroorotate:NAD+ oxidoreductase | NAD + S-Dihydroorotate → NADH + H+ + Orotate | cytosol | 1.3.3.2, 1.3.1.14 | - | -
Orotidine-5'-phosphate:diphosphate phospho-alpha-D-ribosyl-transferase | Orotate + PRPP → PPi + H+ + Orotidylic acid | cytosol | 2.4.2.10 | - | -
orotidine-5'-phosphate carboxy-lyase (UMP-forming) | Orotidylic acid + H+ → CO2 + UMP | cytosol | 4.1.1.23 | - | -
ATP:UMP phosphotransferase | ATP + H+ + UMP ⇌ ADP + UDP | cytosol | 2.7.4.14, 2.7.4.4, 2.7.4.22 | bin20.fa_assembly.RAST.CDS.848 | -
Cytidine-5'-monophosphate phosphoribohydrolase | H2O + CMP → ribose-5-phosphate + Cytosine | cytosol | 3.2.2.10 | - | -
Cytosine aminohydrolase | Cytosine + H2O + H+ → Uracil + NH3 | cytosol | 3.5.4.1 | - | -
deoxyuridine:orthophosphate 2-deoxy-D-ribosyltransferase | Uracil + deoxyribose-1-phosphate → Phosphate + Deoxyuridine | cytosol | 2.4.2.3, 2.4.2.4, 2.4.2.1, 2.4.2.23 | - | -
ATP:deoxyuridine 5'-phosphotransferase | Deoxyuridine + ATP → dUMP + ADP + H+ | cytosol | 2.7.1.21 | - | -
5,10-Methylenetetrahydrofolate:dUMP C-methyltransferase | 5-10-Methylenetetrahydrofolate + dUMP → dTMP + Dihydrofolate | cytosol | 2.1.1.45 | - | -
ATP:dTMP phosphotransferase | dTMP + ATP + H+ → ADP + dTDP | cytosol | 2.7.4.12, 2.7.4.13, 2.7.4.9 | - | -
ATP:dTDP phosphotransferase | ATP + dTDP ⇌ ADP + TTP | cytosol | 2.7.4.6 | bin20.fa_assembly.RAST.CDS.212_mRNA and bin20.fa_assembly.RAST.CDS.212 | -

Subsystem: Pyrimidine metabolism